Cardiolipin Biosynthesis CL(14:0/16:1(9Z)/16:1(11Z)/26:0) (SMP0008302, PW009160)

Organism: Saccharomyces cerevisiae
Category: Metabolite Pathway / Metabolic

Steps
1. Hydrogen Ion + Glycerone phosphate + NADPH => NADP + Glycerol 3-phosphate
2. (2E)-Hexadecenoyl-CoA + Glycerol 3-phosphate => Coenzyme A + 1-palmitoylglycerol 3-phosphate; catalysed by Glycerol-3-phosphate O-acyltransferase (GPT2, SCT1)
3. Palmityl-CoA + 1-palmitoylglycerol 3-phosphate => Coenzyme A + PA(14:0/16:1(9Z)); catalysed by oleoyl-CoA: lysophosphatidate acyltransferase (LOA1, ALE1, TGL4, SLC1, TGL5)
4. Transport: PA(14:0/16:1(9Z)) [Mitochondrial Outer Membrane] => PA(14:0/16:1(9Z)) [Inner Membrane]; transporter: Ups1/Mdm35p heterodimer (UPS1, MDM35)
5. Transport: PA(14:0/16:1(9Z)) [Endoplasmic Reticulum] => PA(14:0/16:1(9Z)) [Mitochondrial Outer Membrane]; transporter: ERMES COMPLEX (MMM1, MDM12, MDM10, MDM34)
6. Cytidine triphosphate + Hydrogen Ion + PA(14:0/16:1(9Z)) => CDP-DG(14:0/16:1(9Z)) + Pyrophosphate; catalysed by Phosphatidate cytidylyltransferase (CDS1, TAM41); EC 2.7.7.41
7. CDP-DG(14:0/16:1(9Z)) + Glycerol 3-phosphate => Cytidine monophosphate + PGP(14:0/16:1(9Z)) + Hydrogen Ion; catalysed by CDP-diacylglycerol--glycerol-3-phosphate 3-phosphatidyltransferase (PGS1); EC 2.7.8.5
8. Water + PGP(14:0/16:1(9Z)) => PG(14:0/16:1(9Z)) + Phosphate; catalysed by Phosphatidylglycerophosphatase GEP4, mitochondrial (GEP4); EC 3.1.3.27
9. CDP-DG(16:1(11Z)/26:0) + PG(14:0/16:1(9Z)) => Cytidine monophosphate + Hydrogen Ion + CL(14:0/16:1(9Z)/16:1(11Z)/26:0); catalysed by Cardiolipin synthase (CMP-forming) (CRD1); EC 2.7.8.41
10. CL(14:0/16:1(9Z)/16:1(11Z)/26:0) => CL(14:0/16:1(9Z)/16:1(11Z)/26:0) (the change is not specified)
11. CL(14:0/16:1(9Z)/16:1(11Z)/26:0) => 1-MLCL(0:0/16:0/16:0/16:0); catalysed by lipase Cldp1 (CENPK1137D_3078)
12. 1-MLCL(0:0/16:0/16:0/16:0) => 2-MLCL(16:0/16:0/16:0/0:0)
13. 2-MLCL(16:0/16:0/16:0/0:0) => 2-MLCL(16:0/16:0/16:0/0:0) (the change is not specified)
14. 2-MLCL(16:0/16:0/16:0/0:0) => CL(14:0/16:1(9Z)/16:1(11Z)/26:0); catalysed by transacylase Taz1p (CENPK1137D_1833)

Proteins
Glycerol-3-phosphate O-acyltransferase 2 (GPT2, P36148); Glycerol-3-phosphate O-acyltransferase 1 (SCT1, P32784); acyl-CoA:lyso-phospholipid acyltransferase (ALE1, Q08548); Probable 1-acyl-sn-glycerol-3-phosphate acyltransferase (SLC1, P33333); Lipase 4 (TGL4, P36165); Lysophosphatidic acid:oleoyl-CoA acyltransferase 1 (LOA1, Q06508); Lipase 5 (TGL5, Q12043); CDP-diacylglycerol--glycerol-3-phosphate 3-phosphatidyltransferase (PGS1, P25578); Phosphatidate cytidylyltransferase, mitochondrial (TAM41, P53230); Phosphatidylglycerophosphatase GEP4, mitochondrial (GEP4, P38812); Protein UPS1, mitochondrial (UPS1, Q05776); Mitochondrial distribution and morphology protein 34 (MDM34, P53083); Phosphatidate cytidylyltransferase (CDS1, P38221); Mitochondrial distribution and morphology protein 35 (MDM35, O60200); Maintenance of mitochondrial morphology protein 1 (MMM1, P41800); Mitochondrial distribution and morphology protein 10 (MDM10, P18409); Mitochondrial distribution and morphology protein 12 (MDM12, Q92328); Cardiolipin synthase (CMP-forming) (CRD1, Q07560); lipase Cldp1 (CENPK1137D_3078, N1P9W4); transacylase Taz1p (CENPK1137D_1833, N1NWI7)

Metabolites
(2E)-Hexadecenoyl-CoA; 1-MLCL(0:0/16:0/16:0/16:0); 1-palmitoylglycerol 3-phosphate; 2-MLCL(16:0/16:0/16:0/0:0); CDP-DG(14:0/16:1(9Z)); CDP-DG(16:1(11Z)/26:0); CL(14:0/16:1(9Z)/16:1(11Z)/26:0); Coenzyme A; Cytidine monophosphate; Cytidine triphosphate; Glycerol 3-phosphate; Glycerone phosphate; Hydrogen Ion; NADP; NADPH; PA(14:0/16:1(9Z)); PG(14:0/16:1(9Z)); PGP(14:0/16:1(9Z)); Palmityl-CoA; Phosphate; Pyrophosphate; Water

Summary
The biosynthesis of cardiolipin (CL) begins in the endoplasmic reticulum. Glycerone phosphate interacts with an NADPH resulting in the release of NADP and glycerol 3-phosphate. Glycerol 3-phosphate reacts with glycerol-3-phosphate O-acyltransferase resulting in the release of 1-acyl-sn-glycerol 3-phosphate (lysophosphatidic acid or LysoPA). The resulting compound reacts with an acyl-CoA via lysophosphatidate acyltransferase, resulting in the release of a phosphatidic acid (PA or 1,2-diacyl-sn-glycerol 3-phosphate). Phosphatidic acid is transported to the mitochondrial outer membrane. Once in, it gets transported into the mitochondrial inner membrane. The phosphatidic acid reacts with cytidine triphosphate through a phosphatidate cytidyltransferase resulting in the release of a CDP-diacylglycerol (CDP-DG). The resulting compound reacts with a glycerol 3-phosphate through a CDP-diacylglycerol-glycerol-3-phosphate 3-phosphatidyltransferase resulting in the release of cytidine monophosphate and phosphatidylglycerophosphate (PGP). PGP reacts with phosphatidylglycerophosphatase GEP4 resulting in the release of phosphatidylglycerol (PG). PG reacts with a CDP-DG through a cardiolipin synthase resulting in the release of CL and cytidine monophosphate. Cardiolipin remodelling begins with the removal of an acyl chain to form 1-monolysocardiolipin (1-MLCL) via the lipase Cld1p. This is followed by the enzyme Taz1p transferring an acyl chain from a phospholipid (e.g. phosphatidylcholine) to reform cardiolipin.

References
PMID 8196651, PMID 7961476, PMID 15210723, PMID 7476212, PMID 8789261, PMID 9169874, PMID 11544256, PMID 8196765, PMID 24374639, PMID 7608137, PMID 1332308, PMID 8972579, PMID 8203164